One subsystem of SRR9220024.asm1 (Gibbons-Lab/2021_microbiome_course_data), a genome-scale metabolic model of an organism or community that the file does not name: 8 reactions and 13 genes.
The model file names no subsystems; reactions are grouped by the subsystem or pathway that their identifiers have in BiGG, VMH, KEGG or MetaCyc, so a group may be only a fragment of its pathway.

reaction | equation | compartment | EC | gene rule | PMID
Glutaminase | L-Glutamine + H2O -> L-Glutamate + Ammonium | periplasm | 1.4.1.13, 1.4.7.1, 3.5.1.2, 3.5.1.38, 4.3.3.6, 6.3.4.2, 6.3.5.2, 6.3.5.4, 6.3.5.5 | k141_46_5 | -
UDP N acetylglucosamine diphosphorylase | N-Acetyl-D-glucosamine 1-phosphate + H+ + UTP <-> Diphosphate + UDP-N-acetyl-D-galactosamine | cytosol | 2.7.7.23 | k141_8_39 | -
Glutamine synthetase | ATP + L-Glutamate + Ammonium -> ADP + L-Glutamine + H+ + Phosphate | cytosol | 6.3.1.2 | k141_42_164 | -
Glutaminase | L-Glutamine + H2O -> L-Glutamate + Ammonium | cytosol | 1.4.1.13, 1.4.7.1, 3.5.1.2, 3.5.1.38, 4.3.3.6, 6.3.4.2, 6.3.5.2, 6.3.5.4, 6.3.5.5 | k141_12_87 or k141_12_88 or k141_15_288 or k141_29_95 or k141_46_5 or k141_55_36 or k141_6_146 | -
Glutamate dehydrogenase  NAD | L-Glutamate + H2O + NAD+ <-> 2-Oxoglutarate + H+ + NADH + Ammonium | cytosol | 1.4.1.2, 1.4.1.3, 1.4.1.4 | k141_29_167 | -
Glutamate dehydrogenase (NADP) | L-Glutamate + H2O + NADP+ <-> 2-Oxoglutarate + H+ + NADPH + Ammonium | cytosol | 1.4.1.13, 1.4.1.3, 1.4.1.4 | k141_29_167 | -
Glutamate synthase  NADH2 | 2-Oxoglutarate + L-Glutamine + H+ + NADH -> 2 L-Glutamate + NAD+ | cytosol | 1.4.1.14 | k141_12_49 or k141_43_20 or k141_55_36 | -
Glutamate synthase (NADPH) | 2-Oxoglutarate + L-Glutamine + H+ + NADPH -> 2 L-Glutamate + NADP+ | cytosol | 1.4.1.13 | k141_12_198 or k141_43_20 or k141_55_36 | -

Genes: k141_42_164, k141_29_167, k141_12_87, k141_12_88, k141_15_288, k141_29_95, k141_46_5, k141_55_36, k141_6_146, k141_12_49, k141_43_20, k141_12_198, k141_8_39

Subsystem: Glutamate metabolism